bin5.mdl (vicru93/Community-scale-metabolic-modelling-in-AD): superpathway of chorismate metabolism
Organism: an organism or community that the file does not name
4 reactions and 1 gene.
The model file names no subsystems; reactions are grouped by the subsystem or pathway that their identifiers have in BiGG, VMH, KEGG or MetaCyc, so a group may be only a fragment of its pathway.

reaction | equation | compartment | EC | gene rule | PMID
rxn00299_c0: GTP 7,8-8,9-dihydrolase | H2O + GTP → Formate + H+ + 7,8-Dihydroneopterin 3'-triphosphate | cytosol | 3.5.4.16 | bin5_SPAdes_re-assembly_contigs.fa_assembly.RAST.CDS.1204 | -
rxn08333_c0: 1,4-dihydroxy-2-naphthoate octaprenyltransferase | 1-4-Dihydroxy-2-naphthoate + Farnesylfarnesylgeraniol → CO2 + PPi + 2-Demethylmenaquinol 8 | cytosol | 2.5.1.74 | - | -
rxn08353_c0: 5-demethylubiquinone-8 methyltransferase | 2-Octaprenyl-3-methyl-5-hydroxy-6-methoxy-1,4-benzoquinol + S-Adenosyl-L-methionine → S-Adenosyl-homocysteine + H+ + Ubiquinol-8 | cytosol | 2.1.1.64 | - | -
rxn09039_c0: 2-Octaprenyl-6-methoxy-benzoquinol methylase | S-Adenosyl-L-methionine + 2-Octaprenyl-6-methoxy-1,4-benzoquinol → S-Adenosyl-homocysteine + H+ + 2-Octaprenyl3-methyl-6-methoxy- 1,4-benzoquinol | cytosol | 2.1.1.201 | - | -